Vitamin B12 metabolism in Escherichia coli P0304816 12
Subsystem of AGORA2 Escherichia coli P0304816 12, a genome-scale metabolic model of Escherichia coli P0304816 12, version 2.01. It holds 20 reactions and 11 genes.

1. adenosylcobinamide-phosphate synthase (ADCPS1), EC 6.3.1.10
   adenosyl-cobyric acid + 1-Aminopropan-2-ol + ATP => Adenosyl cobinamide + ADP + H+ + phosphate  (cytosol)
   Genes: 1116188.3.995.peg

2. Adenosyl cobinamide kinase (ADOCBIK), EC 2.7.1.156
   Adenosyl cobinamide + ATP => Adenosyl cobinamide phosphate + ADP + H+  (cytosol)
   Genes: ECP030481612_RS09715

3. Adenosyl cobinamide phosphate guanyltransferase (ACBIPGT), EC 2.7.1.156
   Adenosyl cobinamide phosphate + GTP + H+ => Adenosine-GDP-cobinamide + Diphosphate  (cytosol)
   Genes: 1116188.3.1906_35.peg

4. Adenosylcobalamin 5-phosphate synthase (ADOCBLS), EC 3.1.3.73
   Adenosine-GDP-cobinamide + N1-(alpha-D-ribosyl)-5,6-dimethylbenzimidazole => Adenosylcobalamin + GMP + H+  (cytosol)
   Genes: 1116188.3.1905_37.peg

5. cob(I)alamin adenosyltransferase (CBLAT), EC 2.5.1.17
   ATP + Cob(I)alamin + H+ <=> Adenosylcobalamin + triphosphate(5-)  (cytosol)

6. Cobinamide adenyltransferase (CBIAT), EC 2.5.1.17
   ATP + Cobinamide + H+ <=> Adenosyl cobinamide + triphosphate(5-)  (cytosol)
   Genes: ECP030481612_RS06225

7. Adenosyl cobinamide kinase (GTP) (ADOCBIK2), EC 2.7.1.156
   Adenosyl cobinamide + GTP => Adenosyl cobinamide phosphate + GDP + H+  (cytosol)
   Genes: ECP030481612_RS09715

8. adenosylcobinamide-phosphate synthase (ADCPS2), EC 6.3.1.10
   adenosyl-cobyric acid + D-1-Aminopropan-2-ol O-phosphate + ATP => Adenosyl cobinamide phosphate + ADP + H+ + phosphate  (cytosol)
   Genes: 1116188.3.995.peg

9. precorrin-4 C11-methyltransferase (CPC4MT), EC 2.1.1.133
   S-Adenosyl-L-methionine + cobalt-precorrin 4 => S-Adenosyl-L-homocysteine + cobalt-precorrin 5 + H+  (cytosol)

10. S adenosyl L methionine precorrin 1 C methyltransferase (P1CM)
   S-Adenosyl-L-methionine + Precorrin 1 <=> S-Adenosyl-L-homocysteine + dihydrosirohydrochlorin  (cytosol)
   Genes: ECP030481612_RS18365

11. S adenosyl L methionine uroporphyrinogen III C methyltransferase (UPP3MT3)
   S-Adenosyl-L-methionine + Uroporphyrinogen III <=> S-Adenosyl-L-homocysteine + H+ + Precorrin 1  (cytosol)
   Genes: ECP030481612_RS18365

12. sirohydrochlorin dehydrogenase (NAD) (SHCHD2), EC 1.3.1.76, 2.1.1.107
   dihydrosirohydrochlorin + NAD+ => H+ + NADH + sirohydrochlorin  (cytosol)
   Genes: 1116188.3.3592_1.peg or 1116188.3.3592_1.peg

13. sirohydrochlorin ferrochelatase (SHCHF), EC 2.1.1.107, 1.3.1.76, 4.99.1.4
   Fe2+ + sirohydrochlorin => 3 H+ + Siroheme  (cytosol)
   Genes: ECP030481612_RS18365

14. precorrin-5 C1-methyltransferase (CPC5MT), EC 2.1.1.-
   S-Adenosyl-L-methionine + cobalt-precorrin 5 + H2O => Acetaldehyde + S-Adenosyl-L-homocysteine + cobalt-precorrin 6 + H+  (cytosol)

15. Oxygen Independent coproporphyrinogen-III oxidase (CPPPGO2), EC 1.3.99.22
   2 S-Adenosyl-L-methionine + Coproporphyrinogen III => 2 CO2 + 2 5-Deoxyadenosine + 2 L-methionine + Protoporphyrinogen IX  (cytosol)
   Genes: ECP030481612_RS21385

16. protoporphyrinogen oxidase (anaerobic) (PPPGO3), EC 1.3.3.4
   3 Fumarate + Protoporphyrinogen IX => Protoporphyrin + 3 Succinate  (cytosol)
   Genes: ECP030481612_RS21255

17. cob(II)yrinic acid a,c-diamide reductase (CYRDAR), EC 1.16.8.1
   2 Cob(II)yrinate a,c diamide + NADH => 2 Cob(I)yrinate a,c diamide + H+ + NAD+  (cytosol)

18. cob(I)yrinic acid a,c-diamide adenosyltransferase (CYRDAAT), EC 2.5.1.17
   ATP + Cob(I)yrinate a,c diamide + H+ => Adenosyl cobyrinate diamide + triphosphate(5-)  (cytosol)
   Genes: 1116188.3.1224_29.peg

19. L threonine kinase (LTHRK), EC 2.7.1.177
   ATP + L-threonine => ADP + H+ + L-Threonine O-3-phosphate  (cytosol)

20. alpha-ribazole 5-phosphate phosphatase (RZ5PP), EC 3.1.3.-
   N1-(5-Phospho-alpha-D-ribosyl)-5,6-dimethylbenzimidazole + H2O => phosphate + N1-(alpha-D-ribosyl)-5,6-dimethylbenzimidazole  (cytosol)
   Genes: ECP030481612_RS03130